AGORA 1.03 Clostridium sordellii ATCC 9714, a genome-scale metabolic model of Clostridium sordellii ATCC 9714: subsystems with one or two reactions

- 2-Dehydro-3-deoxy-L-pentonate -> 2,5-Dioxopentanoate + H2O in the cytosol. 2-Dehydro-3-deoxy-L-arabinonate hydro-lyase, encoded by g.209151.CDS.1317.
Subsystem: Ascorbate and aldarate metabolism

- CoA + 3-Oxoadipyl-CoA -> Acetyl-CoA + Succinyl-CoA in the cytosol. 3-oxoadipyl-CoA thiolase (EC 2.3.1.16, 2.3.1.174), no gene assigned.
Subsystem: Benzoate degradation

- Benzamide + H2O -> benzoate + Ammonium in the cytosol. Acylamide aminohydrolase, encoded by g.209151.CDS.2717 or g.209151.CDS.2135.
Subsystem: Aminobenzoate degradation

- L-Glutamyl-tRNA(Glu) + H+ + NADPH -> L-Glutamate 1-semialdehyde + NADP+ + tRNA (Glu) in the cytosol. glutamyl-tRNA reductase (EC 1.2.1.70), encoded by g.209151.CDS.5398 or g.209151.CDS.5585 or g.209151.CDS.5230.
- ATP + L-glutamate(1-) + tRNA (Glu) -> AMP + L-Glutamyl-tRNA(Glu) + Diphosphate in the cytosol. Glutamyl-tRNA synthetase (EC 6.1.1, 6.1.1.17, 6.1.1.24), encoded by g.209151.CDS.249 or g.209151.CDS.143.
Subsystem: tRNA Charging

- GTP + H2O -> 7,8-dihydroneopterin 3-triphosphate(4-) + Formate + H+ in the cytosol. GTP Cyclohydrolase I (EC 3.5.4.16), encoded by g.209151.CDS.2686 or (g.209151.CDS.4362 or g.209151.CDS.4378).
Subsystem: Tetrahydrobiopterin metabolism

- CO2 + H2O <-> H+ + Bicarbonate in the cytosol. Carboxylic Acid Dissociation, encoded by g.209151.CDS.300.
- Hydrogen peroxide + methanol -> formaldehyde + 2 H2O in the cytosol. Peroxidase (Multiple Substrates) (EC 1.11.1.21, 1.11.1.6, 1.11.1.7), encoded by g.209151.CDS.4363.
Subsystem: Miscellaneous

- CTP + 3-Deoxy-D-manno-2-octulosonate -> CMP-3-deoxy-D-manno-octulosonate + Diphosphate in the cytosol. 3-deoxy-manno-octulosonate cytidylyltransferase (EC 2.7.7.38), encoded by g.209151.CDS.2925.
Subsystem: Lipopolysaccharide biosynthesis

- L-cysteate(1-) + H+ -> CO2 + Taurine in the cytosol. 3-Sulfoalanine Carboxy-Lyase (EC 4.1.1.15, 4.1.1.29), encoded by g.209151.CDS.5344 or g.209151.CDS.4511 or g.209151.CDS.4379 or g.209151.CDS.4998.
Subsystem: Taurine and hypotaurine metabolism

- 2-Methylnaphthalene + Fumarate -> Naphthyl-2-methyl-succinic acid in the cytosol. Spore photoproduct lyase (EC 4.1.99.-), encoded by g.209151.CDS.2408 or g.209151.CDS.2538.
Subsystem: Naphthalene degradation

- H2O + Diphosphate -> H+ + 2 phosphate in the cytosol. Inorganic Diphosphatase (EC 3.6.1.1), encoded by g.209151.CDS.1880.
Subsystem: Oxidative phosphorylation

- NAD+ + All-trans-Retinol <-> H+ + NADH + All-trans-Retinal in the cytosol. Retinol Dehydrogenase (All-Trans) (EC 1.1.1.1, 1.1.1.105), encoded by g.209151.CDS.998 or g.209151.CDS.1175 or g.209151.CDS.1554 or g.209151.CDS.657 or g.209151.CDS.163 or g.209151.CDS.1394 or g.209151.CDS.266.
Subsystem: Vitamin A metabolism

- ATP + Lipoate <-> lipoyl-AMP(1-) + Diphosphate in the cytosol. RE1944 (EC 2.7.7.63, 6.3.1.20), encoded by g.209151.CDS.1684.
Subsystem: Lipoate metabolism

- H2O + Sedoheptulose 1,7-bisphosphate -> phosphate + Sedoheptulose 7-phosphate in the cytosol. Sedoheptulose 1,7-bisphosphate 1-phosphohydrolase, encoded by g.209151.CDS.3216 or g.209151.CDS.4173.
Subsystem: Carbon fixation in photosynthetic organisms

- Isochorismate -> pyruvate + Salicylic acid, o-Hydroxybenzoic acid in the cytosol. Isochorismate pyruvate-lyase (salicylate-forming), encoded by g.209151.CDS.2538 or g.209151.CDS.2408.
Subsystem: Biosynthesis of siderophore group nonribosomal peptides

- ATP + H2O + Selenide -> AMP + phosphate + Selenophosphate in the cytosol. Selenophosphate Synthase (EC 2.7.9.3), encoded by (g.209151.CDS.2972 or g.209151.CDS.3313 or g.209151.CDS.3630) or g.209151.CDS.5687.
Subsystem: Selenoamino acid metabolism

- S-(hydroxymethyl)glutathione(1-) + NADP+ <-> S-formylglutathionate(1-) + H+ + NADPH in the cytosol. S-(hydroxymethyl)glutathione:NADP+ oxidoreductase, encoded by g.209151.CDS.113.
Subsystem: Methane metabolism

- 2 H+ + 2 superoxide -> Hydrogen peroxide + O2 in the cytosol. Superoxide Dismutase (EC 1.15.1.1), encoded by g.209151.CDS.4039 or g.209151.CDS.3953.
- Hydrogen peroxide + Reduced thioredoxin -> 2 H2O + Oxidized thioredoxin in the cytosol. hydrogen peroxide reductase (thioredoxin) (EC 1.11.1.15, 1.11.1.16), encoded by g.209151.CDS.1766 or g.209151.CDS.3980 or g.209151.CDS.3573 or g.209151.CDS.418.
Subsystem: ROS detoxification

- H2O + Peptide-L-methionine + Oxidized thioredoxin <-> Peptide-L-methionine (R)-S-oxide + Reduced thioredoxin in the cytosol. Peptide-methionine thioredoxin-disulfide S-oxidoreductase, encoded by g.209151.CDS.415 or g.209151.CDS.267.
Subsystem: Others

- NAD+ + 5beta-cholestane-3alpha,7alpha,26-triol <-> H+ + NADH + 3alpha,7alpha-dihydroxy-5beta-cholestan-26-al in the cytosol. Alcohol Dehydrogenase Bile Acid Biosynthesis, encoded by g.209151.CDS.1554 or g.209151.CDS.1175 or g.209151.CDS.998 or g.209151.CDS.163 or g.209151.CDS.266 or g.209151.CDS.1394 or g.209151.CDS.657.
Subsystem: Bile acid synthesis